A KEGG organism pathway
Organism: Ralstonia solanacearum CFBP2957 (Prokaryotes > Bacteria > Betaproteobacteria > Ralstonia)
The steps and any description are KEGG's general ones. This genome's genes are matched to them by orthology.

Interactions and regulation (reference wiring, genes placed by orthology)
- Key: -> activation, -| inhibition, => induced expression, =| repressed expression, --- binding, -+- dissociation, ..> indirect effect, -/- lost interaction, ... state change.
- iscS -> sseA
- iscS -> RCFBP_20605 [tusA]
- moaD --- moeB
- moaD -> moaE
- iscS -> moeB

Genes
- iscS (RCFBP_20461): cysteine desulfurase (tRNA sulfurtransferase), PLP-dependent [K04487; EC 2.8.1.7]
- sseA (RCFBP_11166): 3-mercaptopyruvate sulfurtransferase [K01011; EC 2.8.1.1, 2.8.1.2]
- RCFBP_20605: putative regulator, SirA-like domain [K04085; EC 2.8.1.-]
- mnmA (RCFBP_10727): tRNA (5-methylaminomethyl-2-thiouridylate)-methyltransferase [K00566; EC 2.8.1.13]
- moaE (RCFBP_20094): molybdopterin synthase, large subunit [K03635; EC 2.8.1.12]
- moaA (RCFBP_20441): Molybdenum cofactor biosynthesis protein A [K03639; EC 4.1.99.22]
- moaD (RCFBP_20095): molybdenum cofactor biosynthesis protein D [K03636]
- moeB (RCFBP_21136): Molybdopterin biosynthesis protein moeB [K21029; EC 2.7.7.80]
- moaC (RCFBP_20914): molybdenum cofactor biosynthesis protein C [K03637; EC 4.6.1.17]
- mogA (RCFBP_20525): molybdochetalase, Molybdenum cofactor (Moco) biosynthesis [K03831; EC 2.7.7.75]
- thiS (RCFBP_21341): sulfur transfer protein [K03154]

The pathway described above: Sulfur relay system - Ralstonia solanacearum CFBP2957
KEGG pathway rsc04122
Class: Genetic Information Processing > Folding, sorting and degradation
